One subsystem of AGORA2 Lactobacillus plantarum ERR2221349, a genome-scale metabolic model of Lactobacillus plantarum ERR2221349, version 2.01: 12 reactions and 13 genes.
Reactions are grouped by the subsystem they have in other AGORA2 strains.

1. ATP phosphoribosyltransferase, EC 2.4.2.17
   ATP + 5-Phospho-alpha-D-ribose 1-diphosphate → Diphosphate + 1-(5-Phosphoribosyl)-ATP  (cytoplasm)
   Genes: ERR2221349.contigs.RAST.CDS.3159 or (ERR2221349.contigs.RAST.CDS.3158 and unknown gene)
   MetaNetX MNXR68424

2. phosphoribosyl-ATP pyrophosphatase, EC 3.6.1.31
   H2O + 1-(5-Phosphoribosyl)-ATP → H+ + Diphosphate + 1-(5-Phosphoribosyl)-AMP  (cytoplasm)
   Genes: ERR2221349.contigs.RAST.CDS.3165 and ERR2221349.contigs.RAST.CDS.3166
   MetaNetX MNXR4426

3. phosphoribosyl-AMP cyclohydrolase, EC 3.5.4.19
   H2O + 1-(5-Phosphoribosyl)-AMP → 1-(5-Phosphoribosyl)-5-[(5-phosphoribosylamino)methylideneamino]imidazole-4-carboxamide  (cytoplasm)
   Genes: ERR2221349.contigs.RAST.CDS.3166 and ERR2221349.contigs.RAST.CDS.3165
   MetaNetX MNXR4424

4. 1-(5-phosphoribosyl)-5-[(5-phosphoribosylamino)methylideneamino)imidazole-4-carboxamide isomerase, EC 5.3.1.16
   1-(5-Phosphoribosyl)-5-[(5-phosphoribosylamino)methylideneamino]imidazole-4-carboxamide ⇌ 5-[(5-phospho-1-deoxyribulos-1-ylamino)methylideneamino]-1-(5-phosphoribosyl)imidazole-4-carboxamide  (cytoplasm)
   Genes: ERR2221349.contigs.RAST.CDS.3163
   MetaNetX MNXR4439

5. Imidazole-glycerol-3-phosphate synthase, EC 2.4.2.-
   L-glutamine + 5-[(5-phospho-1-deoxyribulos-1-ylamino)methylideneamino]-1-(5-phosphoribosyl)imidazole-4-carboxamide → 5-Amino-1-(5-Phospho-D-ribosyl)imidazole-4-carboxamide + D-erythro-1-(Imidazol-4-yl)glycerol 3-phosphate + L-glutamate + H+  (cytoplasm)
   Genes: ERR2221349.contigs.RAST.CDS.3162 and ERR2221349.contigs.RAST.CDS.3164
   MetaNetX MNXR31741

6. imidazoleglycerol-phosphate dehydratase, EC 4.2.1.19
   D-erythro-1-(Imidazol-4-yl)glycerol 3-phosphate → H2O + 3-(Imidazol-4-yl)-2-oxopropyl phosphate  (cytoplasm)
   Genes: ERR2221349.contigs.RAST.CDS.3161
   MetaNetX MNXR3090

7. Histidinol-phosphate aminotransferase (EC 2.6.1.9)
   2-Oxoglutarate + L-Histidinol phosphate ⇌ L-glutamate + 3-(Imidazol-4-yl)-2-oxopropyl phosphate  (cytoplasm)
   Genes: unknown gene and ERR2221349.contigs.RAST.CDS.3167
   MetaNetX MNXR31722

8. histidinol-phosphatase, EC 3.1.3.15
   H2O + L-Histidinol phosphate → L-Histidinol + phosphate  (cytoplasm)
   Genes: ERR2221349.contigs.RAST.CDS.3157
   MetaNetX MNXR2969

9. L-histidinol:NAD+ oxidoreductase
   L-Histidinol + NAD+ ⇌ H+ + L-Histidinal + NADH  (cytoplasm)
   Genes: ERR2221349.contigs.RAST.CDS.3160
   MetaNetX MNXR58251

10. L-histidinal:NAD+ oxidoreductase
   H2O + L-Histidinal + NAD+ → 2 H+ + L-histidine + NADH  (cytoplasm)
   Genes: ERR2221349.contigs.RAST.CDS.3160
   MetaNetX MNXR59227

11. Imidazole Acetaldeyde Dehydrogenase, EC 1.2.1.3
   H2O + imidazole-4-acetaldehyde + NAD+ → 2 H+ + imidazol-4-ylacetate + NADH  (cytoplasm)
   Genes: ERR2221349.contigs.RAST.CDS.2744
   Rhea 31062; KEGG R04065; MetaNetX MNXR95745

12. iad[c] amidohydrolase, EC 3.5.1.4
   H2O + Indole-3-acetamide → indole-3-acetate + Ammonium  (cytoplasm)
   Genes: ERR2221349.contigs.RAST.CDS.1876
   MetaNetX MNXR81679

Genes: ERR2221349.contigs.RAST.CDS.3159, ERR2221349.contigs.RAST.CDS.3158, ERR2221349.contigs.RAST.CDS.3160, ERR2221349.contigs.RAST.CDS.3157, ERR2221349.contigs.RAST.CDS.3167, ERR2221349.contigs.RAST.CDS.3162, ERR2221349.contigs.RAST.CDS.3164, ERR2221349.contigs.RAST.CDS.3161, ERR2221349.contigs.RAST.CDS.2744, ERR2221349.contigs.RAST.CDS.1876, ERR2221349.contigs.RAST.CDS.3166, ERR2221349.contigs.RAST.CDS.3165, ERR2221349.contigs.RAST.CDS.3163

Subsystem: Histidine metabolism